One subsystem of KBase model GCF_000174395.2, a genome-scale metabolic model of Enterococcus faecium DO: 10 reactions and 8 genes.
The model file names no subsystems; reactions are grouped by the subsystem or pathway that their identifiers have in BiGG, VMH, KEGG or MetaCyc, so a group may be only a fragment of its pathway.

- ATP + L-Glutamate ⇌ ADP + L-Glutamyl 5-phosphate in the cytosol. ATP:L-glutamate 5-phosphotransferase (EC 2.7.2.11), encoded by HMPREF0351_12609.
- NADPH + H+ + L-Glutamyl 5-phosphate → NADP + Phosphate + L-Glutamate5-semialdehyde in the cytosol. L-glutamate-5-semialdehyde:NADP+ 5-oxidoreductase (phosphorylating) (EC 1.2.1.41), encoded by HMPREF0351_12610.
- L-Glutamate5-semialdehyde → H2O + H+ + 1-Pyrroline-5-carboxylate in the cytosol. L-glutamate 5-semialdehyde dehydratase (spontaneous), no gene assigned.
- NADP + L-Proline ⇌ NADPH + 2 H+ + 1-Pyrroline-5-carboxylate in the cytosol. L-Proline:NADP+ 5-oxidoreductase (EC 1.5.1.2), encoded by HMPREF0351_12587.
- NAD + L-Proline ⇌ NADH + 2 H+ + 1-Pyrroline-5-carboxylate in the cytosol. L-Proline:NAD+ 5-oxidoreductase (EC 1.5.1.2), encoded by HMPREF0351_12587.
- H2O + L-Arginine ⇌ NH3 + Citrulline in the cytosol. L-Arginine iminohydrolase (EC 3.5.3.6), encoded by HMPREF0351_11694.
- H2O + N-Acetylornithine ⇌ Acetate + Ornithine in the cytosol. N2-Acetyl-L-ornithine amidohydrolase (EC 3.5.1.14, 3.5.1.16), encoded by HMPREF0351_12062 and HMPREF0351_12063.
- Ornithine ⇌ NH3 + L-Proline in the cytosol. L-ornithine ammonia-lyase (cyclizing; L-proline-forming) (EC 4.3.1.12), encoded by HMPREF0351_12084.
- Ornithine + Carbamoylphosphate → Phosphate + H+ + Citrulline in the cytosol. Carbamoyl-phosphate:L-ornithine carbamoyltransferase (EC 2.1.3.3), encoded by HMPREF0351_11693.
- Ornithine + H+ → CO2 + Putrescine in the cytosol. L-ornithine carboxy-lyase (putrescine-forming) (EC 4.1.1.17), no gene assigned.

Subsystem: Arginine and proline metabolism